Pseudomonas_SEED_model (gregmedlock/psy_recon): Atrazine degradation
Organism: an organism or community that the file does not name
3 reactions.
The model file names no subsystems; reactions are grouped by the subsystem or pathway that their identifiers have in BiGG, VMH, KEGG or MetaCyc, so a group may be only a fragment of its pathway.

reaction | equation | compartment | EC | gene rule | PMID
rxn07177_c0: 4 ethylamino 2 hydroxy 6 isopropylamino 1 3 5 triazine ethylaminohydrolase | H2O + 2-Chloro-4-hydroxy-6-amino-1,3,5-triazine ⇌ H+ + Cl- + Ammelide | cytosol_0 | 3.5.99.3 | - | -
rxn03845_c0: 4 Ethylamino 2 hydroxy 6 isopropylamino 1 3 5 triazine ethylaminohydrolase | H2O + H+ + Hydroxyatrazine ⇌ Ethylamine + N-Isopropylammelide | cytosol_0 | 3.5.4.43, 3.5.99.3 | - | -
rxn03849_c0: biuret amidohydrolase | H2O + Biuret ⇌ NH3 + Allophanate | cytosol_0 | 3.5.1.84 | - | -